Pathway: Lysosome - Streptococcus pneumoniae SPN994039 (serotype 3)
KEGG pathway spno04142
Organism: Streptococcus pneumoniae SPN994039 (serotype 3) (Prokaryotes > Bacteria > Bacilli > Streptococcus)
Genes are placed on KEGG's reference pathway by orthology. The organism may not use every step.
Class: Cellular Processes > Transport and catabolism

Lysosomes are membrane-delimited organelles in animal cells serving as the cell's main digestive compartment to which all sorts of macromolecules are delivered for degradation. They contain more than 40 hydrolases in an acidic environment (pH of about 5). After synthesis in the ER, lysosomal enzymes are decorated with mannose-6-phosphate residues, which are recognized by mannose-6-phosphate receptors in the trans-Golgi network. They are packaged into clathrin-coated vesicles and are transported to late endosomes. Substances for digestion are acquired by the lysosomes via a series of processes including endocytosis, phagocytosis, and autophagy.

Genes:
SPN994039_18870: putative fucosidase [K01206; EC 3.2.1.51]
SPN994039_19010: Alpha-L-fucosidase [K01206; EC 3.2.1.51]
strH (SPN994039_01010): beta-N-acetylhexosaminidase precursor (ec 3.2.1.52) (sortase-sorted) [K12373; EC 3.2.1.52]
gcnA (SPN994039_18820): N-acetyl-beta-D-glucosaminidase [K12373; EC 3.2.1.52]
nanB (SPN994039_14700): sialidase [K01186; EC 3.2.1.18]
nanA (SPN994039_14750): sialidase [K01186; EC 3.2.1.18]
SPN994039_15740: conserved hypothetical protein [K13444; EC 1.8.3.7]
